AGORA2 Aggregatibacter aphrophilus NJ8700: Glutamate metabolism
Organism: Aggregatibacter aphrophilus NJ8700
3 reactions and 3 genes.

reaction | equation | compartment | EC | gene rule | PMID
L-Alanine Transaminase | 2-Oxoglutarate + L-alanine <-> L-glutamate + Pyruvate | cytosol | 2.6.1.2 | 634176.4.2214.peg | -
Glutamine Synthetase | ATP + L-glutamate + Ammonium -> ADP + L-glutamine + H+ + phosphate | cytosol | 6.3.1.2 | 634176.4.149_18.peg | -
glutamate racemase | D-Glutamate <-> L-glutamate | cytosol | 5.1.1.3 | 634176.4.1322.peg | -

Genes: 634176.4.2214.peg, 634176.4.149_18.peg, 634176.4.1322.peg